Triacylglycerol Degradation TG(20:1(13Z)/20:0/18:1(11Z)) (SMP0013849, PW014713)

Organism: Arabidopsis thaliana
Category: Metabolite Pathway / Metabolic

Steps
1. Water + TG(20:1(13Z)/20:0/18:1(11Z)) => DG(20:1(13Z)/20:0/0:0) + Hydrogen Ion + cis-Vaccenic acid; enzyme: triacylglycerol lipase (SDP1); EC 3.1.1.3
2. Water + DG(20:1(13Z)/20:0/0:0) => MG(0:0/20:0/0:0) + Hydrogen Ion + Paullinic acid; enzyme: diglyceride lipase (?); EC 3.1.1.34/3.1.1.79
3. MG(0:0/20:0/0:0) => MG(20:0/0:0/0:0); spontaneous
4. Water + MG(20:0/0:0/0:0) => Glycerol + Arachidic acid + Hydrogen Ion; enzyme: acylhydrolase (DSEL); EC 3.1.1.23
5. Glycerol + Adenosine triphosphate <=> Adenosine diphosphate + Hydrogen Ion + Glycerol 3-phosphate; enzyme: glycerol kinase (NHO1); EC 2.7.1.30
6. Transport: Glycerol 3-phosphate [Cytosol] => Glycerol 3-phosphate [Mitochondrial Inner Membrane]; transporter: glycerol 3-phosphate transporter (?)
7. Glycerol 3-phosphate + an electron-transfer quinone => Glycerone phosphate + electron-transfer quinol; enzyme: glycerol-3-phosphate dehydrogenase (SDP6); EC 1.1.5.3

Linked pathways
diacylglycerol and triacylglycerol biosynthesis via TG(20:1(13Z)/20:0/18:1(11Z))

Proteins
glycerol kinase (NHO1, Q9M8L4); acylhydrolase (DSEL, O49523); glycerol 3-phosphate transporter (?, Z0Z000); glycerol-3-phosphate dehydrogenase (SDP6, Q9SS48); diglyceride lipase (?, Z0Z000); triacylglycerol lipase (SDP1, Q9LZA6)

Metabolites
Adenosine diphosphate; Adenosine triphosphate; Arachidic acid; DG(20:1(13Z)/20:0/0:0); Glycerol; Glycerol 3-phosphate; Glycerone phosphate; Hydrogen Ion; MG(0:0/20:0/0:0); MG(20:0/0:0/0:0); Paullinic acid; TG(20:1(13Z)/20:0/18:1(11Z)); Water; an electron-transfer quinone; cis-Vaccenic acid; electron-transfer quinol

Summary
In higher plants, the primary seed storage reserve is triacylglycerol rather than carbohydrates. Thus, triacylglycerol degradation is an important pathway from which plants obtain energy for growth. First, triacylglycerol lipase, an enzyme localized to the oil body (storage vacuole) membrane, catalyzes the conversion of a triglyceride into a 1,2-diglyceride. Second, the predicted enzyme diglyceride lipase (coloured orange in the image) is theorized to catalyze the conversion of a 1,2-diglyceride iinto a 2-acylglycerol. Third, a 2-acylglycerol is spontaneously converted into a 1-monoglyceride. Fourth, acylhydrolase catalyzes the conversion of a 1-monoglyceride into glycerol. Fifth, glycerol kinase catalyzes the conversion of glycerol into glycerol 3-phosphate. Sixth, glycerol-3-phosphate dehydrogenase (coloured dark green in the image), localized to the mitochondrial inner membrane, catalyzes the conversion of glycerol 3-phosphate into glycerone phosphate.

References
PMID 22303259, PMID 21477884, PMID 14756771, PMID 12586344, PMID 11130712, PMID 27862469, PMID 11130713